A KEGG organism pathway
Organism: Shigella flexneri 301 (serotype 2a) (Prokaryotes > Bacteria > Enterobacteria > Shigella) (part 8 of 9)
The steps and any description are KEGG's general ones. This genome's genes are matched to them by orthology.

Further reactions
* 3-Dehydro-L-gulonate <=> (4R,5S)-4,5,6-Trihydroxy-2,3-dioxohexanoate. 3-Dehydro-L-gulonate + NAD+ <=> (4R,5S)-4,5,6-Trihydroxy-2,3-dioxohexanoate + NADH + H+ (R02637, EC 1.1.1.130). Catalysed by 3-dehydro-L-gulonate 2-dehydrogenase: yiaK (SF3619).
* 3-Dehydro-L-gulonate <=> (4R,5S)-4,5,6-Trihydroxy-2,3-dioxohexanoate. 3-Dehydro-L-gulonate + NADP+ <=> (4R,5S)-4,5,6-Trihydroxy-2,3-dioxohexanoate + NADPH + H+ (R02639, EC 1.1.1.130). Catalysed by 3-dehydro-L-gulonate 2-dehydrogenase: yiaK.
* L-Xylulose <=> L-Xylulose 1-phosphate. ATP + L-Xylulose <=> ADP + L-Xylulose 1-phosphate (R01902, EC 2.7.1.5). Catalysed by rhamnulokinase: rhaB (SF3981).
* O-Succinyl-L-homoserine <=> 2-Oxobutanoate. O-Succinyl-L-homoserine + H2O <=> 2-Oxobutanoate + Succinate + Ammonia (R00999, EC 2.5.1.48). Catalysed by cystathionine gamma-synthase: metB.
* O-Succinyl-L-homoserine <=> L-Homocysteine. O-Succinyl-L-homoserine + Hydrogen sulfide <=> L-Homocysteine + Succinate (R01288, EC 2.5.1.48). Catalysed by cystathionine gamma-synthase: metB.
* 3-Hydroxyanthranilate <=> Cinnavalininate. 2 3-Hydroxyanthranilate + 4 Oxygen <=> Cinnavalininate + 2 Superoxide + 2 Hydrogen peroxide + 2 H+ (R02670, EC 1.11.1.21, 1.11.1.6). Catalysed by catalase: katE (SF1496); catalase-peroxidase: katG.
* Nicotinate D-ribonucleotide <=> Nicotinate. Nicotinate D-ribonucleotide + Diphosphate + ADP + Orthophosphate <=> Nicotinate + 5-Phospho-alpha-D-ribose 1-diphosphate + ATP + H2O + H+ (R01724, EC 6.3.4.21). Catalysed by nicotinate phosphoribosyltransferase: pncB (SF0928).
* Nicotinate <=> Nicotinamide. Nicotinamide + H2O <=> Nicotinate + Ammonia (R01268, EC 3.5.1.19). Catalysed by nicotinamidase/pyrazinamidase: ydjB (SF1455).
* Nicotinate D-ribonucleotide <=> Deamino-NAD+. Deamino-NAD+ + H2O <=> AMP + Nicotinate D-ribonucleotide (R03004, EC 3.6.1.22, 3.6.1.9). Catalysed by NAD+ diphosphatase: nudC (SF4068); nucleoside triphosphate diphosphatase: mazG.
* Nicotinate D-ribonucleotide <=> Nicotinate D-ribonucleoside. Nicotinate D-ribonucleotide + H2O <=> Nicotinate D-ribonucleoside + Orthophosphate (R03346, EC 3.1.3.5). Catalysed by 5'/3'-nucleotidase: surE; 5'-nucleotidase / UDP-sugar diphosphatase: ushA.
* Nicotinate D-ribonucleoside <=> Nicotinate. Nicotinate D-ribonucleoside + Orthophosphate <=> Nicotinate + alpha-D-Ribose 1-phosphate + H+ (R02295, EC 2.4.2.1). Catalysed by purine-nucleoside phosphorylase: deoD.
* NAD+ <=> NADP+. ATP + NAD+ <=> ADP + NADP+ (R00104, EC 2.7.1.23). Catalysed by NAD+ kinase: ppnK (SF2674).
* NAD+ <=> NADP+. NADPH + NAD+ <=> NADP+ + NADH (R00112, EC 1.6.1.1). Catalysed by NAD(P) transhydrogenase: udhA (SF4044).
* NAD+ <=> Nicotinamide. NAD+ + Histone N6-acetyl-L-lysine + H2O <=> Nicotinamide + Histone-L-lysine + O-Acetyl-ADP-ribose + H+ (R10633, EC 2.3.1.286). Catalysed by NAD-dependent protein deacetylase/lipoamidase: cobB (SF1124).
* NAD+ <=> Nicotinamide. NAD+ + Protein N6-acetyl-L-lysine + H2O <=> Nicotinamide + Protein lysine + O-Acetyl-ADP-ribose + H+ (R10634, EC 2.3.1.286). Catalysed by NAD-dependent protein deacetylase/lipoamidase: cobB.
* NAD+ <=> NADP+. NADPH + NAD+ + H+ <=> NADP+ + NADH + H+ (R13176, EC 7.1.1.1). Catalysed by proton-translocating NAD(P)+ transhydrogenase subunit alpha: pntA (SF1624); proton-translocating NAD(P)+ transhydrogenase subunit beta: pntB (SF1623).
* dGDP <=> dGTP. dGTP + Pyruvate <=> dGDP + Phosphoenolpyruvate (R01858, EC 2.7.1.40). Catalysed by pyruvate kinase: pykF, pykA.
* dGDP <=> dGMP. ATP + dGMP <=> ADP + dGDP (R02090, EC 2.7.4.8). Catalysed by guanylate kinase: gmk.
* dCDP <=> dCMP. ATP + dCMP <=> ADP + dCDP (R01665, EC 2.7.4.25). Catalysed by CMP/dCMP kinase: cmk.
* L-Alanine <=> D-Alanine (R00401, EC 5.1.1.1). Catalysed by alanine racemase: dadX (SF1179), alr (SF4152).
* Formate <=> CO2. Formate + NAD+ <=> H+ + CO2 + NADH (R00519, EC 1.17.1.9). Catalysed by formate dehydrogenase major subunit: fdoG (SF3970); formate dehydrogenase iron-sulfur subunit: fdoH (SF3969); formate dehydrogenase subunit gamma: fdoI (SF3968).
* Formyl-CoA <=> Oxalyl-CoA. Oxalyl-CoA <=> Formyl-CoA + CO2 (R01908, EC 4.1.1.8). Catalysed by oxalyl-CoA decarboxylase: SF2440.
* Formyl-CoA + Oxalate <=> Oxalyl-CoA + Formate. Formyl-CoA + Oxalate <=> Formate + Oxalyl-CoA (R07290, EC 2.8.3.16). Catalysed by formyl-CoA transferase: SF2441.
* L-Arginine <=> D-Arginine (R00567, EC 5.1.1.10). Catalysed by amino-acid racemase: ygeA.
* Indole <=> L-Tryptophan. L-Tryptophan + H2O <=> Indole + Pyruvate + Ammonia (R00673, EC 4.1.99.1). Catalysed by tryptophanase: tnaA (SF3754).
* Indole <=> L-Tryptophan. L-Serine + Indole <=> L-Tryptophan + H2O (R00674, EC 4.2.1.20). Catalysed by tryptophan synthase alpha chain: trpA; tryptophan synthase beta chain: trpB.
* 3-Dehydroshikimate <=> Shikimate. Shikimate + NAD+ <=> 3-Dehydroshikimate + NADH + H+ (R06847, EC 1.1.1.282). Catalysed by quinate/shikimate dehydrogenase: aroE.
* Pyridoxal phosphate <=> Pyridoxamine phosphate. Pyridoxamine phosphate + H2O + Oxygen <=> Pyridoxal phosphate + Ammonia + Hydrogen peroxide (R00277, EC 1.4.3.5). Catalysed by pyridoxamine 5'-phosphate oxidase: pdxH.
* Pyridoxamine phosphate <=> Pyridoxamine. ATP + Pyridoxamine <=> ADP + Pyridoxamine phosphate (R02493, EC 2.7.1.35). Catalysed by pyridoxine kinase: pdxY, pdxK.
* D-Gluconic acid <=> 6-Phospho-D-gluconate. ATP + D-Gluconic acid <=> ADP + 6-Phospho-D-gluconate (R01737, EC 2.7.1.12). Catalysed by gluconokinase: gntK (SF3459).
* 2-Dehydro-3-deoxy-D-gluconate <=> (4S)-4,6-Dihydroxy-2,5-dioxohexanoate. 2-Dehydro-3-deoxy-D-gluconate + NAD+ <=> (4S)-4,6-Dihydroxy-2,5-dioxohexanoate + NADH + H+ (R01542, EC 1.1.1.127). Catalysed by 2-dehydro-3-deoxy-D-gluconate 5-dehydrogenase: kduD (SF2852).
* O-Phospho-L-serine <=> L-Cysteine. O-Phospho-L-serine + Hydrogen sulfide <=> L-Cysteine + Orthophosphate (R07274, EC 2.5.1.47). Catalysed by cysteine synthase: cysK.
* Thiamine <=> Thiamin monophosphate. ATP + Thiamine <=> ADP + Thiamin monophosphate (R02134, EC 2.7.1.89). Catalysed by thiamine kinase: thiK (SF1110).
* Thymine <=> Thymidine. Thymidine + Orthophosphate <=> Thymine + 2-Deoxy-D-ribose 1-phosphate (R01570, EC 2.4.2.2, 2.4.2.4). Catalysed by thymidine phosphorylase: deoA (SF4414); purine/pyrimidine-nucleoside phosphorylase: yaiE.
* Thymidine <=> dTMP. ATP + Thymidine <=> ADP + dTMP (R01567, EC 2.7.1.21). Catalysed by thymidine kinase: tdk (SF1238).
* dTTP <=> dTMP. dTTP + H2O <=> dTMP + Diphosphate (R11323, EC 3.6.1.9, 3.6.1.-). Catalysed by nucleoside triphosphate diphosphatase: mazG; nucleoside triphosphate pyrophosphatase: maf.
* dTMP <=> Thymine. dTMP + H2O <=> Thymine + 2-Deoxy-D-ribose 1-phosphate (R12956, EC 3.2.2.10). Catalysed by pyrimidine/purine-5'-nucleotide nucleosidase: ygdH.
* Thymidine <=> dTMP. dTMP + H2O <=> Thymidine + Orthophosphate (R01569, EC 3.1.3.5, 3.1.3.89, 3.1.3.-). Catalysed by 5'/3'-nucleotidase: surE; 5'-deoxynucleotidase: SF2367; pyrimidine 5'-nucleotidase: yjjG; 5'-nucleotidase / UDP-sugar diphosphatase: ushA.
* 7,8-Diaminononanoate <=> 8-Amino-7-(carboxyamino)nonanoate. 7,8-Diaminononanoate + CO2 <=> 8-Amino-7-(carboxyamino)nonanoate (R12933, EC 6.3.3.3). Catalysed by dethiobiotin synthetase: bioD.
* 3-Hydroxypimeloyl-CoA <=> 3-Oxopimeloyl-CoA. 3-Hydroxypimeloyl-CoA + NAD+ <=> 3-Oxopimeloyl-CoA + NADH + H+ (R05305, EC 1.1.1.35). Catalysed by 3-hydroxyacyl-CoA dehydrogenase / enoyl-CoA hydratase / 3-hydroxybutyryl-CoA epimerase: fadJ; 3-hydroxyacyl-CoA dehydrogenase / enoyl-CoA hydratase / 3-hydroxybutyryl-CoA epimerase / enoyl-CoA isomerase: fadB.
* 3-Oxopimeloyl-CoA <=> Glutaryl-CoA. 3-Oxopimeloyl-CoA + CoA <=> Glutaryl-CoA + Acetyl-CoA (R05586, EC 2.3.1.16). Catalysed by acetyl-CoA acyltransferase: fadI, fadA.
* Biotin <=> Biotinyl-5'-AMP. ATP + Biotin <=> Diphosphate + Biotinyl-5'-AMP (R01074, EC 6.3.4.15). Catalysed by BirA family transcriptional regulator, biotin operon repressor / biotin---[acetyl-CoA-carboxylase] ligase: birA (SF4051).
* Biotinyl-5'-AMP <=> Holo-[carboxylase]. Biotinyl-5'-AMP + Apo-[carboxylase] <=> AMP + Holo-[carboxylase] (R05145, EC 6.3.4.15). Catalysed by BirA family transcriptional regulator, biotin operon repressor / biotin---[acetyl-CoA-carboxylase] ligase: birA.
* Allantoate <=> (S)-Ureidoglycine. Allantoate + H2O <=> (S)-Ureidoglycine + Ammonia + CO2 (R02423, EC 3.5.3.9). Catalysed by allantoate deiminase: ylbB (SF0450).
* (S)-Ureidoglycine <=> (S)-Ureidoglycolate. (S)-Ureidoglycine + H2O <=> (S)-Ureidoglycolate + Ammonia (R05554, EC 3.5.3.26). Catalysed by (S)-ureidoglycine aminohydrolase: ylbA (SF0449).
* (S)-Ureidoglycolate <=> Urea. (S)-Ureidoglycolate <=> Glyoxylate + Urea (R00776, EC 4.3.2.3). Catalysed by ureidoglycolate lyase: ybbT (SF0444).
* HCO3- <=> CO2. HCO3- + H+ <=> CO2 + H2O (R10092, EC 4.2.1.1). Catalysed by carbonic anhydrase: yadF (SF0123).
* Starch <=> Dextrin. Starch <=> Dextrin + Maltose (R02112, EC 3.2.1.1). Catalysed by alpha-amylase: amyA (SF1970), malS (SF3615).
* Maltodextrin <=> Maltose. Maltodextrin + H2O <=> Maltose (R11262, EC 3.2.1.1). Catalysed by alpha-amylase: amyA, malS.
* Maltose <=> D-Glucose. Maltose + H2O <=> 2 D-Glucose (R00028, EC 3.2.1.20). Catalysed by alpha-glucosidase: malZ.
* Maltose <=> D-Glucose. Amylose + n D-Glucose <=> n Maltose (R05196, EC 2.4.1.25). Catalysed by 4-alpha-glucanotransferase: malQ.
* Tetrahydrobiopterin <=> 7,8-Dihydrobiopterin. Tetrahydrobiopterin + NADP+ <=> 7,8-Dihydrobiopterin + NADPH + H+ (R11765, EC 1.5.1.3). Catalysed by dihydrofolate reductase: folA.
* O-Acetyl-L-serine <=> S-Sulfo-L-cysteine. O-Acetyl-L-serine + Thiosulfate <=> S-Sulfo-L-cysteine + Acetate (R03132, EC 2.5.1.144). Catalysed by S-sulfo-L-cysteine synthase (O-acetyl-L-serine-dependent): cysM (SF2476).
* Naringenin <=> Naringenin 7-O-beta-D-glucoside. Naringenin 7-O-beta-D-glucoside + H2O <=> Naringenin + beta-D-Glucose (R13081, EC 3.2.1.21). Catalysed by beta-glucosidase: bglX.
* N-Acetylneuraminate <=> N-Acetyl-D-mannosamine. N-Acetylneuraminate <=> N-Acetyl-D-mannosamine + Pyruvate (R01811, EC 4.1.3.3). Catalysed by N-acetylneuraminate lyase: nanA (SF3261).
* (S)-4-Hydroxymandelonitrile <=> Dhurrin. Dhurrin + H2O <=> (S)-4-Hydroxymandelonitrile + beta-D-Glucose (R10035, EC 3.2.1.21). Catalysed by beta-glucosidase: bglX.
* Reduced FMN <=> FMN. Reduced FMN + NADP+ <=> FMN + NADPH + H+ (R05706, EC 1.5.1.38). Catalysed by FMN reductase: ycbP.
* Reduced FMN <=> Prenylated FMNH2. Dimethylallyl phosphate + Reduced FMN <=> Prenylated FMNH2 + Orthophosphate (R11225, EC 2.5.1.129). Catalysed by flavin prenyltransferase: ubiX, padI.
* 2-Hydroxyhepta-2,4-dienedioate <=> 2,4-Dihydroxyhept-2-enedioate. 2-Hydroxyhepta-2,4-dienedioate + H2O <=> 2,4-Dihydroxyhept-2-enedioate (R06897, EC 4.2.1.-). Catalysed by 2-oxo-hept-3-ene-1,7-dioate hydratase: hpaH (SF4380).
* 2-Oxohept-3-enedioate <=> 2,4-Dihydroxyhept-2-enedioate. 2-Oxohept-3-enedioate + H2O <=> 2,4-Dihydroxyhept-2-enedioate (R04132, EC 4.2.1.-). Catalysed by 2-oxo-hept-3-ene-1,7-dioate hydratase: hpaH.
* L-Ribulose 5-phosphate <=> L-Ribulose. ATP + L-Ribulose <=> ADP + L-Ribulose 5-phosphate (R02439, EC 2.7.1.16). Catalysed by L-ribulokinase: araB.
* Trimethylamine <=> Trimethylamine N-oxide. Trimethylamine + 2 Ferricytochrome c + H2O <=> Trimethylamine N-oxide + 2 Ferrocytochrome c + 2 H+ (R02560, EC 1.7.2.3). Catalysed by trimethylamine-N-oxide reductase (cytochrome c): bisZ (SF1913).
* Molybdoenzyme molybdenum cofactor <=> Guanylyl molybdenum cofactor. Molybdoenzyme molybdenum cofactor + GTP <=> Guanylyl molybdenum cofactor + Diphosphate (R11581, EC 2.7.7.77). Catalysed by molybdenum cofactor guanylyltransferase: mobA (SF3928).
* Ureidoacrylate <=> Aminoacrylate. Ureidoacrylate + H2O <=> Aminoacrylate + Carbamate (R09980, EC 3.5.1.110). Catalysed by ureidoacrylate peracid hydrolase: SF1014.
* 5-Oxoproline <=> L-Glutamate. ATP + 5-Oxoproline + 2 H2O <=> ADP + Orthophosphate + L-Glutamate (R00251, EC 3.5.2.9). Catalysed by 5-oxoprolinase (ATP-hydrolysing) subunit A: ybgL (SF0584); 5-oxoprolinase (ATP-hydrolysing) subunit B: ybgJ (SF0586).
* Propanoate <=> Propanoyl phosphate. ATP + Propanoate <=> ADP + Propanoyl phosphate (R01353, EC 2.7.2.1, 2.7.2.15). Catalysed by acetate kinase: ackA; propionate kinase: tdcD (SF3155).
* D-Tagatose 6-phosphate <=> D-Tagatose 1,6-bisphosphate. D-Tagatose 6-phosphate + ATP <=> D-Tagatose 1,6-bisphosphate + ADP (R03236, EC 2.7.1.11). Catalysed by 6-phosphofructokinase 1: pfkA; 6-phosphofructokinase 2: pfkB.
* D-Tagatose 1,6-bisphosphate <=> D-Glyceraldehyde 3-phosphate. D-Tagatose 1,6-bisphosphate <=> Glycerone phosphate + D-Glyceraldehyde 3-phosphate (R01069, EC 4.1.2.40). Catalysed by tagatose 1,6-diphosphate aldolase GatY/KbaY: gatY (SF2158); D-tagatose-1,6-bisphosphate aldolase subunit GatZ/KbaZ: gatZ (SF2157), agaZ (SF3167).
* D-Tagatose 6-phosphate <=> D-Tagatose 1,6-bisphosphate. CTP + D-Tagatose 6-phosphate <=> CDP + D-Tagatose 1,6-bisphosphate (R03237, EC 2.7.1.11). Catalysed by 6-phosphofructokinase 1: pfkA; 6-phosphofructokinase 2: pfkB.
* D-Tagatose 6-phosphate <=> D-Tagatose 1,6-bisphosphate. UTP + D-Tagatose 6-phosphate <=> UDP + D-Tagatose 1,6-bisphosphate (R03238, EC 2.7.1.11). Catalysed by 6-phosphofructokinase 1: pfkA; 6-phosphofructokinase 2: pfkB.
* D-Tagatose 6-phosphate <=> D-Tagatose 1,6-bisphosphate. ITP + D-Tagatose 6-phosphate <=> IDP + D-Tagatose 1,6-bisphosphate (R03239, EC 2.7.1.11). Catalysed by 6-phosphofructokinase 1: pfkA; 6-phosphofructokinase 2: pfkB.
* myo-Inositol 4-phosphate <=> myo-Inositol. myo-Inositol 4-phosphate + H2O <=> myo-Inositol + Orthophosphate (R01186, EC 3.1.3.25). Catalysed by myo-inositol-1(or 4)-monophosphatase: suhB.
* Glycerone <=> Glycerone phosphate. Phosphoenolpyruvate + Glycerone <=> Pyruvate + Glycerone phosphate (R01012, EC 2.7.1.121). Catalysed by phosphoenolpyruvate---glycerone phosphotransferase subunit DhaK: SF1203; phosphoenolpyruvate---glycerone phosphotransferase subunit DhaL: SF1202; phosphoenolpyruvate---glycerone phosphotransferase subunit DhaM: ycgC (SF1201).
* 4-Aminobutyraldehyde <=> 4-Aminobutanoate. 4-Aminobutyraldehyde + NAD+ + H2O <=> 4-Aminobutanoate + NADH + H+ (R02549, EC 1.2.1.19). Catalysed by aminobutyraldehyde dehydrogenase: SF1774.
* Putrescine <=> 4-Aminobutyraldehyde. Putrescine + 2-Oxoglutarate <=> 4-Aminobutyraldehyde + L-Glutamate (R01155, EC 2.6.1.82). Catalysed by putrescine aminotransferase: ygjG.
* 3,4-Dihydroxymandelaldehyde <=> 3,4-Dihydroxyphenylethyleneglycol. 3,4-Dihydroxyphenylethyleneglycol + NAD+ <=> 3,4-Dihydroxymandelaldehyde + NADH + H+ (R04880, EC 1.1.1.1). Catalysed by acetaldehyde dehydrogenase / alcohol dehydrogenase: adhE; alcohol dehydrogenase, propanol-preferring: adhP; alcohol dehydrogenase: yiaY (SF3627).
* 3'-Phosphoadenylyl sulfate <=> Adenylyl sulfate. 3'-Phosphoadenylyl sulfate + H2O <=> Adenylyl sulfate + Orthophosphate (R00508, EC 3.1.3.7). Catalysed by 3'(2'), 5'-bisphosphate nucleotidase: cysQ (SF4272).
* Galactitol <=> Galactitol 1-phosphate. Galactitol + Protein N(pi)-phospho-L-histidine <=> Galactitol 1-phosphate + Protein histidine (R05570, EC 2.7.1.200). Catalysed by galactitol PTS system EIIA component: gatA (SF2156); galactitol PTS system EIIB component: gatB (SF2155); galactitol PTS system EIIC component: gatC (SF2154).
* Galactitol 1-phosphate <=> D-Tagatose 6-phosphate. Galactitol 1-phosphate + NAD+ <=> D-Tagatose 6-phosphate + NADH + H+ (R05571, EC 1.1.1.251). Catalysed by galactitol-1-phosphate 5-dehydrogenase: gatD (SF2151).
* Lactose <=> alpha-D-Glucose + D-Galactose. Lactose + H2O <=> alpha-D-Glucose + D-Galactose (R01678, EC 3.2.1.23). Catalysed by evolved beta-galactosidase subunit alpha: ebgA (SF3116); evolved beta-galactosidase subunit beta: ebgC (SF3117).
* Raffinose <=> Sucrose. Raffinose + H2O <=> D-Galactose + Sucrose (R01103, EC 3.2.1.22). Catalysed by alpha-galactosidase: melA (SF4104).
* Raffinose <=> Melibiose. Raffinose + H2O <=> Melibiose + D-Fructose (R02410, EC 3.2.1.26). Catalysed by beta-fructofuranosidase: SF2430.
* Melibiose <=> D-Glucose. Melibiose + H2O <=> D-Galactose + D-Glucose (R01101, EC 3.2.1.22). Catalysed by alpha-galactosidase: melA.
* Stachyose <=> D-Gal alpha 1->6D-Gal alpha 1->6D-Glucose. Stachyose + H2O <=> D-Gal alpha 1->6D-Gal alpha 1->6D-Glucose + D-Fructose (R03635, EC 3.2.1.26). Catalysed by beta-fructofuranosidase: SF2430.
* D-Gal alpha 1->6D-Gal alpha 1->6D-Glucose <=> D-Galactose. D-Gal alpha 1->6D-Gal alpha 1->6D-Glucose + H2O <=> D-Galactose + Melibiose (R05549, EC 3.2.1.22). Catalysed by alpha-galactosidase: melA.
* Raffinose <=> Stachyose. Stachyose + H2O <=> Raffinose + D-Galactose (R03634, EC 3.2.1.22). Catalysed by alpha-galactosidase: melA.
* sn-Glycerol 3-phosphate <=> Glycerone phosphate. sn-Glycerol 3-phosphate + NAD+ <=> Glycerone phosphate + NADH + H+ (R00842, EC 1.1.1.94). Catalysed by glycerol-3-phosphate dehydrogenase (NAD(P)+): gpsA (SF3647).
* sn-Glycerol 3-phosphate <=> Glycerone phosphate. sn-Glycerol 3-phosphate + NADP+ <=> Glycerone phosphate + NADPH + H+ (R00844, EC 1.1.1.94). Catalysed by glycerol-3-phosphate dehydrogenase (NAD(P)+): gpsA.
* sn-Glycerol 3-phosphate <=> Glycerol. ATP + Glycerol <=> ADP + sn-Glycerol 3-phosphate (R00847, EC 2.7.1.30). Catalysed by glycerol kinase: glpK (SF4004).
* sn-Glycerol 3-phosphate <=> Glycerone phosphate. sn-Glycerol 3-phosphate + FAD <=> Glycerone phosphate + FADH2 (R00848, EC 1.1.5.3). Catalysed by glycerol-3-phosphate dehydrogenase: glpA (SF2323), glpD (SF3448); glycerol-3-phosphate dehydrogenase subunit B: glpB (SF2324); glycerol-3-phosphate dehydrogenase subunit C: glpC (SF2325).
* sn-Glycerol 3-phosphate <=> 1-Acyl-sn-glycerol 3-phosphate. Acyl phosphate + sn-Glycerol 3-phosphate <=> 1-Acyl-sn-glycerol 3-phosphate + Orthophosphate (R12241, EC 2.3.1.275). Catalysed by acyl phosphate:glycerol-3-phosphate acyltransferase: ygiH (SF3100).
* 1-Organyl-2-lyso-sn-glycero-3-phosphocholine <=> 1-Radyl-2-acyl-sn-glycero-3-phosphocholine. 1-Radyl-2-acyl-sn-glycero-3-phosphocholine + H2O <=> 1-Organyl-2-lyso-sn-glycero-3-phosphocholine + Carboxylate (R07387, EC 3.1.1.4). Catalysed by phospholipase A1/A2: pldA.
* 1,2-Diacyl-sn-glycerol <=> Phosphatidate. ATP + 1,2-Diacyl-sn-glycerol <=> ADP + Phosphatidate (R02240, EC 2.7.1.107). Catalysed by diacylglycerol kinase (ATP): dgkA (SF4163).
* N-Acetyl-D-glucosamine 6-phosphate <=> D-Glucosamine 6-phosphate. N-Acetyl-D-glucosamine 6-phosphate + H2O <=> D-Glucosamine 6-phosphate + Acetate (R02059, EC 3.5.1.25). Catalysed by N-acetylglucosamine-6-phosphate deacetylase: nagA (SF0616).
* N-Acetyl-D-glucosamine 6-phosphate <=> N-Acetyl-D-mannosamine 6-phosphate (R02087, EC 5.1.3.9). Catalysed by N-acylglucosamine-6-phosphate 2-epimerase: yhcJ (SF3259).
* N-Acetyl-D-glucosamine 6-phosphate <=> N-Acetylmuramic acid 6-phosphate. (R)-Lactate + N-Acetyl-D-glucosamine 6-phosphate <=> N-Acetylmuramic acid 6-phosphate + H2O (R08555, EC 4.2.1.126). Catalysed by N-acetylmuramic acid 6-phosphate etherase: murQ (SF2481).
* Ethylene glycol <=> Glycolaldehyde. Ethylene glycol + NAD+ <=> Glycolaldehyde + NADH + H+ (R01781, EC 1.1.1.77). Catalysed by lactaldehyde reductase: fucO (SF2813).
* Phytic acid <=> Inositol 1,2,3,5,6-pentakisphosphate. Phytic acid + H2O <=> Inositol 1,2,3,5,6-pentakisphosphate + Orthophosphate (R03372, EC 3.1.3.26). Catalysed by 4-phytase / acid phosphatase: appA.
* Lactosylceramide <=> Globotriaosylceramide. H2O + Globotriaosylceramide <=> D-Galactose + Lactosylceramide (R05961, EC 3.2.1.22). Catalysed by alpha-galactosidase: melA.
* 5-Dehydro-4-deoxy-D-glucuronate <=> (4S)-4,6-Dihydroxy-2,5-dioxohexanoate (R04383, EC 5.3.1.17). Catalysed by 4-deoxy-L-threo-5-hexosulose-uronate ketol-isomerase: kduI (SF2853).
* Ethanolamine <=> Acetaldehyde. Ethanolamine <=> Acetaldehyde + Ammonia (R00749, EC 4.3.1.7). Catalysed by ethanolamine utilization protein EutA: eutA (SF2502).
* CDP-diacylglycerol <=> Phosphatidylglycerophosphate. CDP-diacylglycerol + sn-Glycerol 3-phosphate <=> CMP + Phosphatidylglycerophosphate (R01801, EC 2.7.8.5). Catalysed by CDP-diacylglycerol---glycerol-3-phosphate 3-phosphatidyltransferase: pgsA (SF1955).
* Phosphatidylglycerophosphate <=> Phosphatidylglycerol. Phosphatidylglycerophosphate + H2O <=> Phosphatidylglycerol + Orthophosphate (R02029, EC 3.1.3.27). Catalysed by phosphatidylglycerophosphatase A: pgpA (SF0355); phosphatidylglycerophosphatase B: pgpB (SF1282).
* Cardiolipin <=> Phosphatidylglycerol. 2 Phosphatidylglycerol <=> Cardiolipin + Glycerol (R07390, EC 2.7.8.-). Catalysed by cardiolipin synthase A/B: ybhO (SF0739), cls (SF1250).
* Cardiolipin <=> Phosphatidylglycerol. Phosphatidylglycerol + Phosphatidylethanolamine <=> Cardiolipin + Ethanolamine (R11062, EC 2.7.8.-). Catalysed by cardiolipin synthase C: ymdC (SF1042).
* D-Glucose 6-phosphate <=> D-Glucose. ATP + D-Glucose <=> ADP + D-Glucose 6-phosphate (R00299, EC 2.7.1.2). Catalysed by glucokinase: glk.
* D-Glucose 6-phosphate <=> D-Fructose 6-phosphate (R00771, EC 5.3.1.9). Catalysed by glucose-6-phosphate isomerase: pgi.
* Glutathione <=> Cys-Gly. Glutathione + H2O <=> Cys-Gly + L-Glutamate (R00494, EC 3.4.19.13). Catalysed by gamma-glutamyltranspeptidase / glutathione hydrolase: ggt (SF3464).
* Cys-Gly <=> Glycine + L-Cysteine. Cys-Gly + H2O <=> L-Cysteine + Glycine (R00899, EC 3.4.11.1, 3.4.11.2, 3.4.11.23, 3.4.13.-). Catalysed by leucyl aminopeptidase: pepA (SF4229); aminopeptidase N: pepN (SF0929); dipeptidase D: pepD (SF0285); PepB aminopeptidase: pepB (SF2570).
* Glutathione <=> (5-L-Glutamyl)-L-amino acid. Glutathione + L-Amino acid <=> Cys-Gly + (5-L-Glutamyl)-L-amino acid (R01262, EC 2.3.2.2). Catalysed by gamma-glutamyltranspeptidase / glutathione hydrolase: ggt.
* Glutathione <=> R-S-Glutathione. RX + Glutathione <=> Halide + R-S-Glutathione (R03522, EC 2.5.1.18). Catalysed by glutathione S-transferase: yliJ (SF0788), gst (SF1660), yfcF (SF2377).
* R-S-Glutathione <=> R-S-Cysteinylglycine. R-S-Glutathione + H2O <=> R-S-Cysteinylglycine + L-Glutamate (R03916, EC 2.3.2.2). Catalysed by gamma-glutamyltranspeptidase / glutathione hydrolase: ggt.
* R-S-Cysteinylglycine <=> S-Substituted L-cysteine. R-S-Cysteinylglycine + H2O <=> S-Substituted L-cysteine + Glycine (R04951, EC 3.4.11.1, 3.4.11.2, 3.4.11.23, 3.4.13.-). Catalysed by leucyl aminopeptidase: pepA; aminopeptidase N: pepN; dipeptidase D: pepD; PepB aminopeptidase: pepB.
* Glutathione disulfide <=> Glutathione. 2 Glutathione + NADP+ <=> Glutathione disulfide + NADPH + H+ (R00115, EC 1.8.1.7). Catalysed by glutathione reductase (NADPH): gor (SF3531).
* Glutathione <=> 5-Oxoproline + Cys-Gly. Glutathione <=> Cys-Gly + 5-Oxoproline (R11861, EC 4.3.2.7). Catalysed by glutathione-specific gamma-glutamylcyclotransferase: chaC (SF1221).
* Glutathione disulfide <=> Glutathione. Hydrogen peroxide + 2 Glutathione <=> Glutathione disulfide + 2 H2O (R00274, EC 1.11.1.9). Catalysed by glutathione peroxidase: btuE (SF1521).
* L-Fucose <=> L-Fuculose (R03163, EC 5.3.1.25, 5.3.1.3). Catalysed by L-fucose/D-arabinose isomerase: fucI (SF2816).
* L-Fuculose 1-phosphate <=> Glycerone phosphate. L-Fuculose 1-phosphate <=> Glycerone phosphate + (S)-Lactaldehyde (R02262, EC 4.1.2.17). Catalysed by L-fuculose-phosphate aldolase: fucA.
* (R,R)-Tartaric acid <=> Oxaloacetate. (R,R)-Tartaric acid <=> Oxaloacetate + H2O (R00339, EC 4.2.1.32). Catalysed by L(+)-tartrate dehydratase alpha subunit: ttdA (SF3102); L(+)-tartrate dehydratase beta subunit: ttdB (SF3103).
* 4-Hydroxy-2-oxoglutarate <=> Glyoxylate. 4-Hydroxy-2-oxoglutarate <=> Pyruvate + Glyoxylate (R00470, EC 4.1.3.42). Catalysed by 2-dehydro-3-deoxyphosphogluconate aldolase / (4S)-4-hydroxy-2-oxoglutarate aldolase: eda.
* L-Asparagine <=> L-Aspartate. ATP + L-Aspartate + Ammonia <=> AMP + Diphosphate + L-Asparagine (R00483, EC 6.3.1.1). Catalysed by aspartate--ammonia ligase: asnA (SF3824).
* L-Asparagine <=> L-Aspartate. L-Asparagine + H2O <=> L-Aspartate + Ammonia (R00485, EC 3.5.1.1). Catalysed by L-asparaginase: ansA (SF1456), ansB (SF2954); L-asparaginase / beta-aspartyl-peptidase: ybiK (SF0778).
* L-Asparagine <=> L-Aspartate. ATP + L-Aspartate + L-Glutamine + H2O <=> AMP + Diphosphate + L-Asparagine + L-Glutamate (R00578, EC 6.3.5.4). Catalysed by asparagine synthase (glutamine-hydrolysing): asnB (SF0619).
* ITP <=> IMP. ITP + H2O <=> IMP + Diphosphate (R00720, EC 3.6.1.66). Catalysed by XTP/dITP diphosphohydrolase: yggV; nucleoside triphosphate diphosphatase: mazG.
* ITP <=> IDP. ATP + IDP <=> ADP + ITP (R00722, EC 2.7.4.6). Catalysed by nucleoside-diphosphate kinase: ndk.
* Ethanol <=> Acetaldehyde. Ethanol + NADP+ <=> Acetaldehyde + NADPH + H+ (R00746, EC 1.1.1.2). Catalysed by alcohol/geraniol dehydrogenase (NADP+): yjgB (SF4225).
* Ethanol <=> Acetaldehyde. Ethanol + NAD+ <=> Acetaldehyde + NADH + H+ (R00754, EC 1.1.1.1). Catalysed by acetaldehyde dehydrogenase / alcohol dehydrogenase: adhE; alcohol dehydrogenase, propanol-preferring: adhP; alcohol dehydrogenase: yiaY.
* D-Ribose <=> D-Ribose 5-phosphate. ATP + D-Ribose <=> ADP + D-Ribose 5-phosphate (R01051, EC 2.7.1.15). Catalysed by ribokinase: rbsK (SF3835).
* ADP-ribose <=> D-Ribose 5-phosphate. ADP-ribose + H2O <=> AMP + D-Ribose 5-phosphate (R01054, EC 3.6.1.13, 3.6.1.-). Catalysed by ADP-ribose diphosphatase: nudF (SF3074); ADP compounds hydrolase: nudE (SF3415).
* Butanal <=> Butanoyl-CoA. Butanal + CoA + NAD+ <=> Butanoyl-CoA + NADH + H+ (R01172, EC 1.2.1.10). Catalysed by acetaldehyde dehydrogenase / alcohol dehydrogenase: adhE.
* 2-Oxosuccinamate <=> Oxaloacetate. 2-Oxosuccinamate + H2O <=> Oxaloacetate + Ammonia (R00348, EC 3.5.1.3). Catalysed by omega-amidase: yafV.
* Phenyllactate <=> Phenylpyruvate. Phenyllactate + NAD+ <=> Phenylpyruvate + NADH + H+ (R01370, EC 1.1.1.237). Catalysed by hydroxycarboxylate dehydrogenase B: ybiC (SF0751).
* Phenyllactate <=> Phenylpyruvate. Phenyllactate + NADP+ <=> Phenylpyruvate + NADPH + H+ (R01371, EC 1.1.1.237). Catalysed by hydroxycarboxylate dehydrogenase B: ybiC.
* Acyl-[acyl-carrier protein] <=> trans-2,3-Dehydroacyl-[acyl-carrier protein]. Acyl-[acyl-carrier protein] + NADP+ <=> trans-2,3-Dehydroacyl-[acyl-carrier protein] + NADPH + H+ (R01404, EC 1.3.1.10). Catalysed by enoyl-[acyl-carrier protein] reductase I: fabI.
* Cob(I)alamin <=> Cobamide coenzyme. ATP + Cob(I)alamin <=> Triphosphate + Cobamide coenzyme (R01492, EC 2.5.1.17). Catalysed by cob(I)alamin adenosyltransferase: btuR.
* Deoxycytidine <=> dCMP. dCMP + H2O <=> Deoxycytidine + Orthophosphate (R01664, EC 3.1.3.5, 3.1.3.89, 3.1.3.-). Catalysed by 5'/3'-nucleotidase: surE; 5'-deoxynucleotidase: SF2367; pyrimidine 5'-nucleotidase: yjjG; 5'-nucleotidase / UDP-sugar diphosphatase: ushA.
* Pyridoxal <=> Pyridoxamine. Pyridoxamine + H2O + Oxygen <=> Pyridoxal + Ammonia + Hydrogen peroxide (R01710, EC 1.4.3.5). Catalysed by pyridoxamine 5'-phosphate oxidase: pdxH.
* Pyridoxal <=> Pyridoxine. Pyridoxine + Oxygen <=> Pyridoxal + Hydrogen peroxide (R01711, EC 1.4.3.5). Catalysed by pyridoxamine 5'-phosphate oxidase: pdxH.
* (R)-S-Lactoylglutathione <=> (R)-Lactate. (R)-S-Lactoylglutathione + H2O <=> Glutathione + (R)-Lactate (R01736, EC 3.1.2.6). Catalysed by hydroxyacylglutathione hydrolase: gloB (SF0198), ycbL (SF0924).
* 2-Keto-D-gluconic acid <=> D-Gluconic acid. D-Gluconic acid + NADP+ <=> 2-Keto-D-gluconic acid + NADPH + H+ (R01739, EC 1.1.1.215). Catalysed by glyoxylate/hydroxypyruvate/2-ketogluconate reductase: yiaE.
* Quinate <=> 3-Dehydroquinate. Quinate + NAD+ <=> 3-Dehydroquinate + NADH + H+ (R01872, EC 1.1.1.282). Catalysed by quinate/shikimate dehydrogenase: aroE.
* Glutathionylspermidine <=> Spermidine + Glutathione. ATP + Glutathione + Spermidine <=> ADP + Orthophosphate + Glutathionylspermidine (R01917, EC 6.3.1.8). Catalysed by glutathionylspermidine amidase/synthetase: gsp (SF3035).
* Glutathionylspermidine <=> Spermidine + Glutathione. Glutathionylspermidine + H2O <=> Glutathione + Spermidine (R01918, EC 3.5.1.78). Catalysed by glutathionylspermidine amidase/synthetase: gsp.

Name of this pathway: Metabolic pathways - Shigella flexneri 301 (serotype 2a)
KEGG pathway sfl01100
